blankName (saracardoso/Metabolic_Models): Protein assembly
Organism: Homo sapiens
24 reactions and 13 genes.

1. MAR05151
   1827 ATP + 13 glycyl-tRNA(gly) + 1828 H2O + 63 L-alanyl-tRNA(ala) + 27 L-arginyl-tRNA(arg) + 17 L-asparaginyl-tRNA(asn) + 36 L-aspartyl-tRNA(asp) + 35 L-cysteinyl-tRNA(cys) + 20 L-glutaminyl-tRNA(gln) + 62 L-glutamyl-tRNA(glu) + 16 L-histidyl-tRNA(his) + 9 L-isoleucyl-tRNA(ile) + 64 L-leucyl-tRNA(leu) + 60 L-lysyl-tRNA(lys) + 7 L-methionyl-tRNA(met) + 35 L-phenylalanyl-tRNA(phe) + 24 L-prolyl-tRNA(pro) + 28 L-seryl-tRNA(ser) + 29 L-threonyl-tRNA(thr) + 2 L-tryptophanyl-tRNA(trp) + 19 L-tyrosyl-tRNA(tyr) + 43 L-valyl-tRNA(val) => 1827 ADP + albumin + 2425 H+ + 1827 Pi + 63 tRNA(ala) + 27 tRNA(arg) + 17 tRNA(asn) + 36 tRNA(asp) + 35 tRNA(cys) + 20 tRNA(gln) + 62 tRNA(glu) + 13 tRNA(gly) + 16 tRNA(his) + 9 tRNA(ile) + 64 tRNA(leu) + 60 tRNA(lys) + 7 tRNA(met) + 35 tRNA(phe) + 24 tRNA(pro) + 28 tRNA(ser) + 29 tRNA(thr) + 2 tRNA(trp) + 19 tRNA(tyr) + 43 tRNA(val)  (cytosol)
   Genes: ALB Closed in the default model.

2. MAR05152
   1269 ATP + 16 glycyl-tRNA(gly) + 1270 H2O + 34 L-alanyl-tRNA(ala) + 16 L-arginyl-tRNA(arg) + 19 L-asparaginyl-tRNA(asn) + 25 L-aspartyl-tRNA(asp) + 3 L-cysteinyl-tRNA(cys) + 17 L-glutaminyl-tRNA(gln) + 29 L-glutamyl-tRNA(glu) + 9 L-histidyl-tRNA(his) + 20 L-isoleucyl-tRNA(ile) + 59 L-leucyl-tRNA(leu) + 26 L-lysyl-tRNA(lys) + 14 L-methionyl-tRNA(met) + 25 L-phenylalanyl-tRNA(phe) + 16 L-prolyl-tRNA(pro) + 30 L-seryl-tRNA(ser) + 29 L-threonyl-tRNA(thr) + 3 L-tryptophanyl-tRNA(trp) + 9 L-tyrosyl-tRNA(tyr) + 24 L-valyl-tRNA(val) => 1269 ADP + antichymotrypsin + 1680 H+ + 1269 Pi + 34 tRNA(ala) + 16 tRNA(arg) + 19 tRNA(asn) + 25 tRNA(asp) + 3 tRNA(cys) + 17 tRNA(gln) + 29 tRNA(glu) + 16 tRNA(gly) + 9 tRNA(his) + 20 tRNA(ile) + 59 tRNA(leu) + 26 tRNA(lys) + 14 tRNA(met) + 25 tRNA(phe) + 16 tRNA(pro) + 30 tRNA(ser) + 29 tRNA(thr) + 3 tRNA(trp) + 9 tRNA(tyr) + 24 tRNA(val)  (cytosol)
   Genes: SERPINA3 Closed in the default model.

3. MAR05153
   1254 ATP + 24 glycyl-tRNA(gly) + 1255 H2O + 26 L-alanyl-tRNA(ala) + 7 L-arginyl-tRNA(arg) + 19 L-asparaginyl-tRNA(asn) + 24 L-aspartyl-tRNA(asp) + 3 L-cysteinyl-tRNA(cys) + 18 L-glutaminyl-tRNA(gln) + 32 L-glutamyl-tRNA(glu) + 13 L-histidyl-tRNA(his) + 20 L-isoleucyl-tRNA(ile) + 51 L-leucyl-tRNA(leu) + 34 L-lysyl-tRNA(lys) + 10 L-methionyl-tRNA(met) + 27 L-phenylalanyl-tRNA(phe) + 19 L-prolyl-tRNA(pro) + 25 L-seryl-tRNA(ser) + 30 L-threonyl-tRNA(thr) + 3 L-tryptophanyl-tRNA(trp) + 6 L-tyrosyl-tRNA(tyr) + 27 L-valyl-tRNA(val) => 1254 ADP + antitrypsin + 1657 H+ + 1254 Pi + 26 tRNA(ala) + 7 tRNA(arg) + 19 tRNA(asn) + 24 tRNA(asp) + 3 tRNA(cys) + 18 tRNA(gln) + 32 tRNA(glu) + 24 tRNA(gly) + 13 tRNA(his) + 20 tRNA(ile) + 51 tRNA(leu) + 34 tRNA(lys) + 10 tRNA(met) + 27 tRNA(phe) + 19 tRNA(pro) + 25 tRNA(ser) + 30 tRNA(thr) + 3 tRNA(trp) + 6 tRNA(tyr) + 27 tRNA(val)  (cytosol)
   Genes: SERPINA1 Closed in the default model.

4. MAR05154
   13683 ATP + 207 glycyl-tRNA(gly) + 13684 H2O + 275 L-alanyl-tRNA(ala) + 150 L-arginyl-tRNA(arg) + 247 L-asparaginyl-tRNA(asn) + 233 L-aspartyl-tRNA(asp) + 25 L-cysteinyl-tRNA(cys) + 230 L-glutaminyl-tRNA(gln) + 298 L-glutamyl-tRNA(glu) + 115 L-histidyl-tRNA(his) + 285 L-isoleucyl-tRNA(ile) + 533 L-leucyl-tRNA(leu) + 357 L-lysyl-tRNA(lys) + 79 L-methionyl-tRNA(met) + 224 L-phenylalanyl-tRNA(phe) + 171 L-prolyl-tRNA(pro) + 392 L-seryl-tRNA(ser) + 300 L-threonyl-tRNA(thr) + 37 L-tryptophanyl-tRNA(trp) + 151 L-tyrosyl-tRNA(tyr) + 252 L-valyl-tRNA(val) => 13683 ADP + apoB100 + 18220 H+ + 13683 Pi + 275 tRNA(ala) + 150 tRNA(arg) + 247 tRNA(asn) + 233 tRNA(asp) + 25 tRNA(cys) + 230 tRNA(gln) + 298 tRNA(glu) + 207 tRNA(gly) + 115 tRNA(his) + 285 tRNA(ile) + 533 tRNA(leu) + 357 tRNA(lys) + 79 tRNA(met) + 224 tRNA(phe) + 171 tRNA(pro) + 392 tRNA(ser) + 300 tRNA(thr) + 37 tRNA(trp) + 151 tRNA(tyr) + 252 tRNA(val)  (cytosol)
   Genes: APOB Closed in the default model.

5. MAR05155
   372 ATP + 6 glycyl-tRNA(gly) + 373 H2O + 11 L-alanyl-tRNA(ala) + 9 L-arginyl-tRNA(arg) + L-asparaginyl-tRNA(asn) + 8 L-aspartyl-tRNA(asp) + 2 L-cysteinyl-tRNA(cys) + 7 L-glutaminyl-tRNA(gln) + 5 L-glutamyl-tRNA(glu) + L-histidyl-tRNA(his) + 4 L-isoleucyl-tRNA(ile) + 20 L-leucyl-tRNA(leu) + 4 L-lysyl-tRNA(lys) + 5 L-methionyl-tRNA(met) + 3 L-phenylalanyl-tRNA(phe) + 9 L-prolyl-tRNA(pro) + 8 L-seryl-tRNA(ser) + 6 L-threonyl-tRNA(thr) + 4 L-tyrosyl-tRNA(tyr) + 11 L-valyl-tRNA(val) => 372 ADP + apo-[ACP] + 496 H+ + 372 Pi + 11 tRNA(ala) + 9 tRNA(arg) + tRNA(asn) + 8 tRNA(asp) + 2 tRNA(cys) + 7 tRNA(gln) + 5 tRNA(glu) + 6 tRNA(gly) + tRNA(his) + 4 tRNA(ile) + 20 tRNA(leu) + 4 tRNA(lys) + 5 tRNA(met) + 3 tRNA(phe) + 9 tRNA(pro) + 8 tRNA(ser) + 6 tRNA(thr) + 4 tRNA(tyr) + 11 tRNA(val)  (cytosol) Closed in the default model.

6. MAR05156
   261 ATP + 3 glycyl-tRNA(gly) + 262 H2O + 3 L-alanyl-tRNA(ala) + L-arginyl-tRNA(arg) + L-asparaginyl-tRNA(asn) + 13 L-aspartyl-tRNA(asp) + L-cysteinyl-tRNA(cys) + 3 L-glutaminyl-tRNA(gln) + 9 L-glutamyl-tRNA(glu) + L-histidyl-tRNA(his) + 8 L-isoleucyl-tRNA(ile) + 10 L-leucyl-tRNA(leu) + 7 L-lysyl-tRNA(lys) + 5 L-methionyl-tRNA(met) + 3 L-phenylalanyl-tRNA(phe) + 5 L-prolyl-tRNA(pro) + 3 L-seryl-tRNA(ser) + L-threonyl-tRNA(thr) + 4 L-tyrosyl-tRNA(tyr) + 6 L-valyl-tRNA(val) => 261 ADP + 334 H+ + mitoApo-[ACP] + 261 Pi + 3 tRNA(ala) + tRNA(arg) + tRNA(asn) + 13 tRNA(asp) + tRNA(cys) + 3 tRNA(gln) + 9 tRNA(glu) + 3 tRNA(gly) + tRNA(his) + 8 tRNA(ile) + 10 tRNA(leu) + 7 tRNA(lys) + 5 tRNA(met) + 3 tRNA(phe) + 5 tRNA(pro) + 3 tRNA(ser) + tRNA(thr) + 4 tRNA(tyr) + 6 tRNA(val)  (cytosol) Closed in the default model.

7. MAR05157
   249 ATP + 3 glycyl-tRNA(gly) + 250 H2O + 5 L-alanyl-tRNA(ala) + 4 L-arginyl-tRNA(arg) + L-asparaginyl-tRNA(asn) + 4 L-aspartyl-tRNA(asp) + 3 L-glutaminyl-tRNA(gln) + 8 L-glutamyl-tRNA(glu) + 4 L-isoleucyl-tRNA(ile) + 12 L-leucyl-tRNA(leu) + 9 L-lysyl-tRNA(lys) + 2 L-methionyl-tRNA(met) + 4 L-phenylalanyl-tRNA(phe) + 4 L-prolyl-tRNA(pro) + 9 L-seryl-tRNA(ser) + 3 L-threonyl-tRNA(thr) + L-tryptophanyl-tRNA(trp) + 7 L-valyl-tRNA(val) => 249 ADP + apoC1 + 333 H+ + 249 Pi + 5 tRNA(ala) + 4 tRNA(arg) + tRNA(asn) + 4 tRNA(asp) + 3 tRNA(gln) + 8 tRNA(glu) + 3 tRNA(gly) + 4 tRNA(ile) + 12 tRNA(leu) + 9 tRNA(lys) + 2 tRNA(met) + 4 tRNA(phe) + 4 tRNA(pro) + 9 tRNA(ser) + 3 tRNA(thr) + tRNA(trp) + 7 tRNA(val)  (cytosol)
   Genes: APOC1

8. MAR05158
   303 ATP + 5 glycyl-tRNA(gly) + 304 H2O + 7 L-alanyl-tRNA(ala) + 2 L-arginyl-tRNA(arg) + L-asparaginyl-tRNA(asn) + 4 L-aspartyl-tRNA(asp) + 8 L-glutaminyl-tRNA(gln) + 8 L-glutamyl-tRNA(glu) + L-isoleucyl-tRNA(ile) + 15 L-leucyl-tRNA(leu) + 6 L-lysyl-tRNA(lys) + 3 L-methionyl-tRNA(met) + 4 L-phenylalanyl-tRNA(phe) + 5 L-prolyl-tRNA(pro) + 9 L-seryl-tRNA(ser) + 10 L-threonyl-tRNA(thr) + L-tryptophanyl-tRNA(trp) + 5 L-tyrosyl-tRNA(tyr) + 7 L-valyl-tRNA(val) => 303 ADP + apoC2 + 400 H+ + 303 Pi + 7 tRNA(ala) + 2 tRNA(arg) + tRNA(asn) + 4 tRNA(asp) + 8 tRNA(gln) + 8 tRNA(glu) + 5 tRNA(gly) + tRNA(ile) + 15 tRNA(leu) + 6 tRNA(lys) + 3 tRNA(met) + 4 tRNA(phe) + 5 tRNA(pro) + 9 tRNA(ser) + 10 tRNA(thr) + tRNA(trp) + 5 tRNA(tyr) + 7 tRNA(val)  (cytosol)
   Genes: APOC2 Closed in the default model.

9. MAR05159
   297 ATP + 3 glycyl-tRNA(gly) + 298 H2O + 15 L-alanyl-tRNA(ala) + 4 L-arginyl-tRNA(arg) + 7 L-aspartyl-tRNA(asp) + 6 L-glutaminyl-tRNA(gln) + 5 L-glutamyl-tRNA(glu) + L-histidyl-tRNA(his) + 11 L-leucyl-tRNA(leu) + 6 L-lysyl-tRNA(lys) + 3 L-methionyl-tRNA(met) + 4 L-phenylalanyl-tRNA(phe) + 3 L-prolyl-tRNA(pro) + 12 L-seryl-tRNA(ser) + 5 L-threonyl-tRNA(thr) + 3 L-tryptophanyl-tRNA(trp) + 2 L-tyrosyl-tRNA(tyr) + 9 L-valyl-tRNA(val) => 297 ADP + apoC3 + 394 H+ + 297 Pi + 15 tRNA(ala) + 4 tRNA(arg) + 7 tRNA(asp) + 6 tRNA(gln) + 5 tRNA(glu) + 3 tRNA(gly) + tRNA(his) + 11 tRNA(leu) + 6 tRNA(lys) + 3 tRNA(met) + 4 tRNA(phe) + 3 tRNA(pro) + 12 tRNA(ser) + 5 tRNA(thr) + 3 tRNA(trp) + 2 tRNA(tyr) + 9 tRNA(val)  (cytosol)
   Genes: APOC3 Closed in the default model.

10. MAR05160
   8022 ATP + 262 glycyl-tRNA(gly) + 8023 H2O + 134 L-alanyl-tRNA(ala) + 134 L-arginyl-tRNA(arg) + 138 L-asparaginyl-tRNA(asn) + 176 L-aspartyl-tRNA(asp) + 48 L-cysteinyl-tRNA(cys) + 110 L-glutaminyl-tRNA(gln) + 186 L-glutamyl-tRNA(glu) + 62 L-histidyl-tRNA(his) + 104 L-isoleucyl-tRNA(ile) + 166 L-leucyl-tRNA(leu) + 154 L-lysyl-tRNA(lys) + 48 L-methionyl-tRNA(met) + 98 L-phenylalanyl-tRNA(phe) + 114 L-prolyl-tRNA(pro) + 278 L-seryl-tRNA(ser) + 182 L-threonyl-tRNA(thr) + 60 L-tryptophanyl-tRNA(trp) + 98 L-tyrosyl-tRNA(tyr) + 122 L-valyl-tRNA(val) => 8022 ADP + fibrinogen + 10622 H+ + 8022 Pi + 134 tRNA(ala) + 134 tRNA(arg) + 138 tRNA(asn) + 176 tRNA(asp) + 48 tRNA(cys) + 110 tRNA(gln) + 186 tRNA(glu) + 262 tRNA(gly) + 62 tRNA(his) + 104 tRNA(ile) + 166 tRNA(leu) + 154 tRNA(lys) + 48 tRNA(met) + 98 tRNA(phe) + 114 tRNA(pro) + 278 tRNA(ser) + 182 tRNA(thr) + 60 tRNA(trp) + 98 tRNA(tyr) + 122 tRNA(val)  (cytosol)
   Genes: FGA Closed in the default model.

11. MAR05161
   1218 ATP + 31 glycyl-tRNA(gly) + 1219 H2O + 30 L-alanyl-tRNA(ala) + 9 L-arginyl-tRNA(arg) + 21 L-asparaginyl-tRNA(asn) + 25 L-aspartyl-tRNA(asp) + 12 L-cysteinyl-tRNA(cys) + 17 L-glutaminyl-tRNA(gln) + 25 L-glutamyl-tRNA(glu) + 13 L-histidyl-tRNA(his) + 18 L-isoleucyl-tRNA(ile) + 31 L-leucyl-tRNA(leu) + 35 L-lysyl-tRNA(lys) + 5 L-methionyl-tRNA(met) + 8 L-phenylalanyl-tRNA(phe) + 21 L-prolyl-tRNA(pro) + 18 L-seryl-tRNA(ser) + 22 L-threonyl-tRNA(thr) + 8 L-tryptophanyl-tRNA(trp) + 21 L-tyrosyl-tRNA(tyr) + 36 L-valyl-tRNA(val) => 1218 ADP + 1618 H+ + haptoglobin + 1218 Pi + 30 tRNA(ala) + 9 tRNA(arg) + 21 tRNA(asn) + 25 tRNA(asp) + 12 tRNA(cys) + 17 tRNA(gln) + 25 tRNA(glu) + 31 tRNA(gly) + 13 tRNA(his) + 18 tRNA(ile) + 31 tRNA(leu) + 35 tRNA(lys) + 5 tRNA(met) + 8 tRNA(phe) + 21 tRNA(pro) + 18 tRNA(ser) + 22 tRNA(thr) + 8 tRNA(trp) + 21 tRNA(tyr) + 36 tRNA(val)  (cytosol) Closed in the default model.

12. MAR05162
   2430 ATP + 62 glycyl-tRNA(gly) + 2431 H2O + 37 L-alanyl-tRNA(ala) + 42 L-arginyl-tRNA(arg) + 40 L-asparaginyl-tRNA(asn) + 36 L-aspartyl-tRNA(asp) + 48 L-cysteinyl-tRNA(cys) + 31 L-glutaminyl-tRNA(gln) + 56 L-glutamyl-tRNA(glu) + 24 L-histidyl-tRNA(his) + 22 L-isoleucyl-tRNA(ile) + 48 L-leucyl-tRNA(leu) + 49 L-lysyl-tRNA(lys) + 11 L-methionyl-tRNA(met) + 21 L-phenylalanyl-tRNA(phe) + 69 L-prolyl-tRNA(pro) + 56 L-seryl-tRNA(ser) + 61 L-threonyl-tRNA(thr) + 19 L-tryptophanyl-tRNA(trp) + 30 L-tyrosyl-tRNA(tyr) + 48 L-valyl-tRNA(val) => 2430 ADP + 3239 H+ + 2430 Pi + plasminogen + 37 tRNA(ala) + 42 tRNA(arg) + 40 tRNA(asn) + 36 tRNA(asp) + 48 tRNA(cys) + 31 tRNA(gln) + 56 tRNA(glu) + 62 tRNA(gly) + 24 tRNA(his) + 22 tRNA(ile) + 48 tRNA(leu) + 49 tRNA(lys) + 11 tRNA(met) + 21 tRNA(phe) + 69 tRNA(pro) + 56 tRNA(ser) + 61 tRNA(thr) + 19 tRNA(trp) + 30 tRNA(tyr) + 48 tRNA(val)  (cytosol)
   Genes: PLG Closed in the default model.

13. MAR05163
   1866 ATP + 49 glycyl-tRNA(gly) + 1867 H2O + 42 L-alanyl-tRNA(ala) + 44 L-arginyl-tRNA(arg) + 25 L-asparaginyl-tRNA(asn) + 35 L-aspartyl-tRNA(asp) + 26 L-cysteinyl-tRNA(cys) + 26 L-glutaminyl-tRNA(gln) + 51 L-glutamyl-tRNA(glu) + 13 L-histidyl-tRNA(his) + 22 L-isoleucyl-tRNA(ile) + 51 L-leucyl-tRNA(leu) + 29 L-lysyl-tRNA(lys) + 9 L-methionyl-tRNA(met) + 21 L-phenylalanyl-tRNA(phe) + 33 L-prolyl-tRNA(pro) + 38 L-seryl-tRNA(ser) + 36 L-threonyl-tRNA(thr) + 14 L-tryptophanyl-tRNA(trp) + 21 L-tyrosyl-tRNA(tyr) + 37 L-valyl-tRNA(val) => 1866 ADP + 2475 H+ + 1866 Pi + prothrombin + 42 tRNA(ala) + 44 tRNA(arg) + 25 tRNA(asn) + 35 tRNA(asp) + 26 tRNA(cys) + 26 tRNA(gln) + 51 tRNA(glu) + 49 tRNA(gly) + 13 tRNA(his) + 22 tRNA(ile) + 51 tRNA(leu) + 29 tRNA(lys) + 9 tRNA(met) + 21 tRNA(phe) + 33 tRNA(pro) + 38 tRNA(ser) + 36 tRNA(thr) + 14 tRNA(trp) + 21 tRNA(tyr) + 37 tRNA(val)  (cytosol)
   Genes: F2 Closed in the default model.

14. MAR05164
   2094 ATP + 52 glycyl-tRNA(gly) + 2095 H2O + 61 L-alanyl-tRNA(ala) + 27 L-arginyl-tRNA(arg) + 34 L-asparaginyl-tRNA(asn) + 45 L-aspartyl-tRNA(asp) + 40 L-cysteinyl-tRNA(cys) + 17 L-glutaminyl-tRNA(gln) + 42 L-glutamyl-tRNA(glu) + 19 L-histidyl-tRNA(his) + 15 L-isoleucyl-tRNA(ile) + 65 L-leucyl-tRNA(leu) + 58 L-lysyl-tRNA(lys) + 10 L-methionyl-tRNA(met) + 28 L-phenylalanyl-tRNA(phe) + 32 L-prolyl-tRNA(pro) + 41 L-seryl-tRNA(ser) + 30 L-threonyl-tRNA(thr) + 8 L-tryptophanyl-tRNA(trp) + 26 L-tyrosyl-tRNA(tyr) + 48 L-valyl-tRNA(val) => MAM00186c + 2094 ADP + 2790 H+ + 2094 Pi + 61 tRNA(ala) + 27 tRNA(arg) + 34 tRNA(asn) + 45 tRNA(asp) + 40 tRNA(cys) + 17 tRNA(gln) + 42 tRNA(glu) + 52 tRNA(gly) + 19 tRNA(his) + 15 tRNA(ile) + 65 tRNA(leu) + 58 tRNA(lys) + 10 tRNA(met) + 28 tRNA(phe) + 32 tRNA(pro) + 41 tRNA(ser) + 30 tRNA(thr) + 8 tRNA(trp) + 26 tRNA(tyr) + 48 tRNA(val)  (cytosol)
   Genes: TFRC

15. MAR05165
   951 ATP + 18 glycyl-tRNA(gly) + 952 H2O + 39 L-alanyl-tRNA(ala) + 34 L-arginyl-tRNA(arg) + L-asparaginyl-tRNA(asn) + 11 L-aspartyl-tRNA(asp) + 2 L-cysteinyl-tRNA(cys) + 32 L-glutaminyl-tRNA(gln) + 40 L-glutamyl-tRNA(glu) + 2 L-histidyl-tRNA(his) + 2 L-isoleucyl-tRNA(ile) + 41 L-leucyl-tRNA(leu) + 13 L-lysyl-tRNA(lys) + 8 L-methionyl-tRNA(met) + 4 L-phenylalanyl-tRNA(phe) + 8 L-prolyl-tRNA(pro) + 14 L-seryl-tRNA(ser) + 12 L-threonyl-tRNA(thr) + 8 L-tryptophanyl-tRNA(trp) + 4 L-tyrosyl-tRNA(tyr) + 24 L-valyl-tRNA(val) => 951 ADP + apoE + 1264 H+ + 951 Pi + 39 tRNA(ala) + 34 tRNA(arg) + tRNA(asn) + 11 tRNA(asp) + 2 tRNA(cys) + 32 tRNA(gln) + 40 tRNA(glu) + 18 tRNA(gly) + 2 tRNA(his) + 2 tRNA(ile) + 41 tRNA(leu) + 13 tRNA(lys) + 8 tRNA(met) + 4 tRNA(phe) + 8 tRNA(pro) + 14 tRNA(ser) + 12 tRNA(thr) + 8 tRNA(trp) + 4 tRNA(tyr) + 24 tRNA(val)  (cytosol)
   Genes: APOE

16. MAR05166, EC 3.4.24.19
   801 ATP + 11 glycyl-tRNA(gly) + 802 H2O + 23 L-alanyl-tRNA(ala) + 17 L-arginyl-tRNA(arg) + 5 L-asparaginyl-tRNA(asn) + 16 L-aspartyl-tRNA(asp) + 19 L-glutaminyl-tRNA(gln) + 30 L-glutamyl-tRNA(glu) + 6 L-histidyl-tRNA(his) + 41 L-leucyl-tRNA(leu) + 22 L-lysyl-tRNA(lys) + 4 L-methionyl-tRNA(met) + 8 L-phenylalanyl-tRNA(phe) + 10 L-prolyl-tRNA(pro) + 16 L-seryl-tRNA(ser) + 12 L-threonyl-tRNA(thr) + 5 L-tryptophanyl-tRNA(trp) + 7 L-tyrosyl-tRNA(tyr) + 15 L-valyl-tRNA(val) => 801 ADP + apoA1 + 1061 H+ + 801 Pi + 23 tRNA(ala) + 17 tRNA(arg) + 5 tRNA(asn) + 16 tRNA(asp) + 19 tRNA(gln) + 30 tRNA(glu) + 11 tRNA(gly) + 6 tRNA(his) + 41 tRNA(leu) + 22 tRNA(lys) + 4 tRNA(met) + 8 tRNA(phe) + 10 tRNA(pro) + 16 tRNA(ser) + 12 tRNA(thr) + 5 tRNA(trp) + 7 tRNA(tyr) + 15 tRNA(val)  (cytosol)
   Genes: BMP1

17. MAR05167
   315 ATP + 5 glycyl-tRNA(gly) + 316 H2O + 8 L-alanyl-tRNA(ala) + 3 L-asparaginyl-tRNA(asn) + 7 L-aspartyl-tRNA(asp) + 5 L-cysteinyl-tRNA(cys) + 5 L-glutaminyl-tRNA(gln) + 10 L-glutamyl-tRNA(glu) + L-histidyl-tRNA(his) + 4 L-isoleucyl-tRNA(ile) + 6 L-leucyl-tRNA(leu) + 12 L-lysyl-tRNA(lys) + 3 L-methionyl-tRNA(met) + 9 L-phenylalanyl-tRNA(phe) + 3 L-prolyl-tRNA(pro) + 7 L-seryl-tRNA(ser) + 4 L-threonyl-tRNA(thr) + L-tryptophanyl-tRNA(trp) + L-tyrosyl-tRNA(tyr) + 11 L-valyl-tRNA(val) => 315 ADP + 415 H+ + 315 Pi + thioredoxin + 8 tRNA(ala) + 3 tRNA(asn) + 7 tRNA(asp) + 5 tRNA(cys) + 5 tRNA(gln) + 10 tRNA(glu) + 5 tRNA(gly) + tRNA(his) + 4 tRNA(ile) + 6 tRNA(leu) + 12 tRNA(lys) + 3 tRNA(met) + 9 tRNA(phe) + 3 tRNA(pro) + 7 tRNA(ser) + 4 tRNA(thr) + tRNA(trp) + tRNA(tyr) + 11 tRNA(val)  (cytosol)
   Evidence: PMID 14702039, 15164053, 16097034, 1874447, 1998498, 2176490, 2785919, 3170595 Closed in the default model.

18. MAR05168
   498 ATP + 10 glycyl-tRNA(gly) + 499 H2O + 11 L-alanyl-tRNA(ala) + 9 L-arginyl-tRNA(arg) + 4 L-asparaginyl-tRNA(asn) + 12 L-aspartyl-tRNA(asp) + 3 L-cysteinyl-tRNA(cys) + 10 L-glutaminyl-tRNA(gln) + 6 L-glutamyl-tRNA(glu) + 3 L-histidyl-tRNA(his) + 9 L-isoleucyl-tRNA(ile) + 15 L-leucyl-tRNA(leu) + 11 L-lysyl-tRNA(lys) + 4 L-methionyl-tRNA(met) + 6 L-phenylalanyl-tRNA(phe) + 12 L-prolyl-tRNA(pro) + 8 L-seryl-tRNA(ser) + 12 L-threonyl-tRNA(thr) + 2 L-tryptophanyl-tRNA(trp) + 2 L-tyrosyl-tRNA(tyr) + 17 L-valyl-tRNA(val) => 498 ADP + 666 H+ + mitothioredoxin + 498 Pi + 11 tRNA(ala) + 9 tRNA(arg) + 4 tRNA(asn) + 12 tRNA(asp) + 3 tRNA(cys) + 10 tRNA(gln) + 6 tRNA(glu) + 10 tRNA(gly) + 3 tRNA(his) + 9 tRNA(ile) + 15 tRNA(leu) + 11 tRNA(lys) + 4 tRNA(met) + 6 tRNA(phe) + 12 tRNA(pro) + 8 tRNA(ser) + 12 tRNA(thr) + 2 tRNA(trp) + 2 tRNA(tyr) + 17 tRNA(val)  (cytosol)
   Evidence: PMID 10591208, 12032145, 12080052, 15461802, 15489334, 16195549 Closed in the default model.

19. MAR05169
   855 ATP + 21 glycyl-tRNA(gly) + 856 H2O + 21 L-alanyl-tRNA(ala) + 20 L-arginyl-tRNA(arg) + 11 L-asparaginyl-tRNA(asn) + 10 L-aspartyl-tRNA(asp) + 5 L-cysteinyl-tRNA(cys) + 17 L-glutaminyl-tRNA(gln) + 22 L-glutamyl-tRNA(glu) + 6 L-histidyl-tRNA(his) + 10 L-isoleucyl-tRNA(ile) + 31 L-leucyl-tRNA(leu) + 19 L-lysyl-tRNA(lys) + 12 L-methionyl-tRNA(met) + 6 L-phenylalanyl-tRNA(phe) + 12 L-prolyl-tRNA(pro) + 20 L-seryl-tRNA(ser) + 12 L-threonyl-tRNA(thr) + 5 L-tryptophanyl-tRNA(trp) + 4 L-tyrosyl-tRNA(tyr) + 21 L-valyl-tRNA(val) => 855 ADP + 1147 H+ + 855 Pi + STAR + 21 tRNA(ala) + 20 tRNA(arg) + 11 tRNA(asn) + 10 tRNA(asp) + 5 tRNA(cys) + 17 tRNA(gln) + 22 tRNA(glu) + 21 tRNA(gly) + 6 tRNA(his) + 10 tRNA(ile) + 31 tRNA(leu) + 19 tRNA(lys) + 12 tRNA(met) + 6 tRNA(phe) + 12 tRNA(pro) + 20 tRNA(ser) + 12 tRNA(thr) + 5 tRNA(trp) + 4 tRNA(tyr) + 21 tRNA(val)  (cytosol) Closed in the default model.

20. MAR05170
   579 ATP + 13 glycyl-tRNA(gly) + 580 H2O + 10 L-alanyl-tRNA(ala) + 4 L-arginyl-tRNA(arg) + 3 L-asparaginyl-tRNA(asn) + 9 L-aspartyl-tRNA(asp) + 8 L-cysteinyl-tRNA(cys) + 4 L-glutaminyl-tRNA(gln) + 11 L-glutamyl-tRNA(glu) + 3 L-histidyl-tRNA(his) + 12 L-isoleucyl-tRNA(ile) + 28 L-leucyl-tRNA(leu) + 11 L-lysyl-tRNA(lys) + 4 L-methionyl-tRNA(met) + 5 L-phenylalanyl-tRNA(phe) + 19 L-prolyl-tRNA(pro) + 20 L-seryl-tRNA(ser) + 10 L-threonyl-tRNA(thr) + 3 L-tryptophanyl-tRNA(trp) + 4 L-tyrosyl-tRNA(tyr) + 12 L-valyl-tRNA(val) => 579 ADP + GM2A + 767 H+ + 579 Pi + 10 tRNA(ala) + 4 tRNA(arg) + 3 tRNA(asn) + 9 tRNA(asp) + 8 tRNA(cys) + 4 tRNA(gln) + 11 tRNA(glu) + 13 tRNA(gly) + 3 tRNA(his) + 12 tRNA(ile) + 28 tRNA(leu) + 11 tRNA(lys) + 4 tRNA(met) + 5 tRNA(phe) + 19 tRNA(pro) + 20 tRNA(ser) + 10 tRNA(thr) + 3 tRNA(trp) + 4 tRNA(tyr) + 12 tRNA(val)  (cytosol) Closed in the default model.

21. MAR05171
   975 ATP + 28 glycyl-tRNA(gly) + 976 H2O + 38 L-alanyl-tRNA(ala) + 23 L-arginyl-tRNA(arg) + 5 L-asparaginyl-tRNA(asn) + 14 L-aspartyl-tRNA(asp) + 6 L-cysteinyl-tRNA(cys) + 7 L-glutaminyl-tRNA(gln) + 15 L-glutamyl-tRNA(glu) + 10 L-histidyl-tRNA(his) + 6 L-isoleucyl-tRNA(ile) + 37 L-leucyl-tRNA(leu) + 14 L-lysyl-tRNA(lys) + 14 L-methionyl-tRNA(met) + 10 L-phenylalanyl-tRNA(phe) + 26 L-prolyl-tRNA(pro) + 25 L-seryl-tRNA(ser) + 10 L-threonyl-tRNA(thr) + 3 L-tryptophanyl-tRNA(trp) + 14 L-tyrosyl-tRNA(tyr) + 20 L-valyl-tRNA(val) => 975 ADP + apocytochrome-C + 1308 H+ + 975 Pi + 38 tRNA(ala) + 23 tRNA(arg) + 5 tRNA(asn) + 14 tRNA(asp) + 6 tRNA(cys) + 7 tRNA(gln) + 15 tRNA(glu) + 28 tRNA(gly) + 10 tRNA(his) + 6 tRNA(ile) + 37 tRNA(leu) + 14 tRNA(lys) + 14 tRNA(met) + 10 tRNA(phe) + 26 tRNA(pro) + 25 tRNA(ser) + 10 tRNA(thr) + 3 tRNA(trp) + 14 tRNA(tyr) + 20 tRNA(val)  (cytosol) Closed in the default model.

22. MAR05172
   1050 ATP + 18 glycyl-tRNA(gly) + 1051 H2O + 22 L-alanyl-tRNA(ala) + 12 L-arginyl-tRNA(arg) + 12 L-asparaginyl-tRNA(asn) + 26 L-aspartyl-tRNA(asp) + 6 L-cysteinyl-tRNA(cys) + 14 L-glutaminyl-tRNA(gln) + 15 L-glutamyl-tRNA(glu) + 9 L-histidyl-tRNA(his) + 12 L-isoleucyl-tRNA(ile) + 39 L-leucyl-tRNA(leu) + 18 L-lysyl-tRNA(lys) + 8 L-methionyl-tRNA(met) + 20 L-phenylalanyl-tRNA(phe) + 15 L-prolyl-tRNA(pro) + 31 L-seryl-tRNA(ser) + 25 L-threonyl-tRNA(thr) + 7 L-tryptophanyl-tRNA(trp) + 13 L-tyrosyl-tRNA(tyr) + 28 L-valyl-tRNA(val) => 1050 ADP + glycogenin + 1389 H+ + 1050 Pi + 22 tRNA(ala) + 12 tRNA(arg) + 12 tRNA(asn) + 26 tRNA(asp) + 6 tRNA(cys) + 14 tRNA(gln) + 15 tRNA(glu) + 18 tRNA(gly) + 9 tRNA(his) + 12 tRNA(ile) + 39 tRNA(leu) + 18 tRNA(lys) + 8 tRNA(met) + 20 tRNA(phe) + 15 tRNA(pro) + 31 tRNA(ser) + 25 tRNA(thr) + 7 tRNA(trp) + 13 tRNA(tyr) + 28 tRNA(val)  (cytosol)
   Evidence: PMID 10395894, 10721716, 15489334, 8602861, 8661012 Closed in the default model.

23. MAR05174
   1425 ATP + 32 glycyl-tRNA(gly) + 1426 H2O + 34 L-alanyl-tRNA(ala) + 22 L-arginyl-tRNA(arg) + 20 L-asparaginyl-tRNA(asn) + 22 L-aspartyl-tRNA(asp) + 10 L-cysteinyl-tRNA(cys) + 13 L-glutaminyl-tRNA(gln) + 31 L-glutamyl-tRNA(glu) + 16 L-histidyl-tRNA(his) + 25 L-isoleucyl-tRNA(ile) + 38 L-leucyl-tRNA(leu) + 35 L-lysyl-tRNA(lys) + 7 L-methionyl-tRNA(met) + 21 L-phenylalanyl-tRNA(phe) + 20 L-prolyl-tRNA(pro) + 43 L-seryl-tRNA(ser) + 25 L-threonyl-tRNA(thr) + 9 L-tryptophanyl-tRNA(trp) + 17 L-tyrosyl-tRNA(tyr) + 35 L-valyl-tRNA(val) => 1425 ADP + 1904 H+ + LPL + 1425 Pi + 34 tRNA(ala) + 22 tRNA(arg) + 20 tRNA(asn) + 22 tRNA(asp) + 10 tRNA(cys) + 13 tRNA(gln) + 31 tRNA(glu) + 32 tRNA(gly) + 16 tRNA(his) + 25 tRNA(ile) + 38 tRNA(leu) + 35 tRNA(lys) + 7 tRNA(met) + 21 tRNA(phe) + 20 tRNA(pro) + 43 tRNA(ser) + 25 tRNA(thr) + 9 tRNA(trp) + 17 tRNA(tyr) + 35 tRNA(val)  (cytosol) Closed in the default model.

24. PROTEIN_BS
   0.6 alanine + 0.377 arginine + 0.2881 asparagine + 0.359 aspartate + 0.145 cysteine + 0.386 glutamate + 0.322 glutamine + 0.538 glycine + 0.143 histidine + 0.324 isoleucine + 0.564 leucine + 0.57 lysine + 0.138 methionine + 0.219 phenylalanine + 0.313 proline + 0.43 serine + 0.386 threonine + 0.044 tryptophan + 0.182 tyrosine + 0.416 valine => [protein]  (cytosol) Closed in the default model.

Genes: ALB, SERPINA3, SERPINA1, APOB, APOC1, APOC2, APOC3, FGA, PLG, F2, TFRC, APOE, BMP1